One subsystem of SRR9220470.asm1 (Gibbons-Lab/2021_microbiome_course_data), a genome-scale metabolic model of an organism or community that the file does not name: 5 reactions and 4 genes.
The model file names no subsystems; reactions are grouped by the subsystem or pathway that their identifiers have in BiGG, VMH, KEGG or MetaCyc, so a group may be only a fragment of its pathway.

reaction | equation | compartment | EC | gene rule | PMID
A6PAG2 | ATP + Beta D-Galactose -> ADP + D-Galactose 6-phosphate + H+ | cytosol | - | - | -
ABFPT2 | ATP + Beta-D-fructose -> ADP + D-Fructose 6-phosphate + H+ | cytosol | - | - | -
D Fructose 1 phosphate D glyceraldehyde 3 phosphate lyase | D-Fructose 1-phosphate <-> Dihydroxyacetone phosphate + D-Glyceraldehyde | cytosol | 4.1.2.13 | k141_15_75 | -
Mannose 1 phosphate guanylyltransferase | GTP + H+ + D-Mannose 1-phosphate -> GDP-D-mannose + Diphosphate | cytosol | 2.7.7.13 | k141_2_282 | -
D sorbitol dehydrogenase  D fructose producing | NAD+ + D-Sorbitol -> D-Fructose + H+ + NADH | cytosol | 1.1.1.14, 1.1.1.15 | k141_15_357 or k141_2_381 | -

Subsystem: Fructose and mannose metabolism